1122921.3 (emmamglass/ProbioticsAndWomensHealth): Aminobenzoate degradation
Organism: Paenibacillus massiliensis 2301065 = DSM 16942
7 reactions and 16 genes.
The model file names no subsystems; reactions are grouped by the subsystem or pathway that their identifiers have in BiGG, VMH, KEGG or MetaCyc, so a group may be only a fragment of its pathway.
Gene identifiers with a prefix, such as buo:BRPE64_BCDS04570, appear to be sequence matches in KEGG and can belong to other species.

- Cyanobenzene + H2O ⇌ Benzamide in the cytosol. benzamide hydro-lyase (EC 4.2.1.84), encoded by buo:BRPE64_BCDS04570.
- Benzamide + H2O → NH3 + Benzoate in the cytosol. Acylamide aminohydrolase (EC 3.5.1.4), encoded by fbt:D770_25305 or lagg:B0E33_10030 or saca:FFV09_23315 or pbd:PBOR_08270 or pta:HPL003_22105 or paee:R70331_07235 or vei:Veis_0353 or pbv:AR543_03710.
- 4-Nitrophenyl phosphate + H2O ⇌ PNP + Phosphate in the cytosol. 4-Nitrophenylphosphatase (EC 3.1.3.1, 3.1.3.2, 3.1.3.41), encoded by pta:HPL003_20135.
- Vanillin + H2O + NAD ⇌ Vanillate + NADH + 2 H+ in the cytosol. vanillin:NAD oxidoreductase (EC 1.2.1.67), encoded by pstg:E8M01_18255 or phr:C6569_00880.
- o-Nitrobenzoate + 2 NADPH + 2 H+ ⇌ o-Hydroxylaminobenzoate + H2O + 2 NADP in the cytosol. rxn07541 (EC 1.7.1.-), encoded by ag:BAF56676.
- (S)-Mandelate + FMN ⇌ FMNH2 + Benzoylformate in the cytosol. (S)-2-Hydroxy-2-Phenylacetate:Acceptor 2-Oxidoreductase (EC 1.1.99.31), encoded by bhm:D558_0941.
- 4-Hydroxybenzoate + H+ → Phenol + CO2 in the cytosol. 4-Hydroxybenzoate Carboxy-Lyase (Phenol-Forming) (EC 4.1.1.61), encoded by bsl:A7A1_2129 or ppm:PPSC2_14615.